Cysteine Metabolism in an organism or community that the file does not name
Subsystem of GintestinalisAssemblageADH (maureencarey/paradigm), a genome-scale metabolic model of an organism or community that the file does not name. It holds 10 reactions and 8 genes.
The model file names no subsystems; reactions are grouped by the subsystem or pathway that their identifiers have in BiGG, VMH, KEGG or MetaCyc, so a group may be only a fragment of its pathway.

1. Alanyl aminopeptidase (cys-gly) (AMPTASECG), EC 3.4.11.2, 3.4.13.-, 3.4.11.1, 3.4.13.18, 3.4.11.23
   Cys Gly + H2O => L-Cysteine + Glycine  (cytoplasm)
   Genes: DHA2_14519-t26_1-p1 or DHA2_15832-t26_1-p1 or DHA2_8407-t26_1-p1

2. Cysteine transaminase (CYSTA), EC 2.6.1.3, 2.6.1.1
   2-Oxoglutarate + L-Cysteine => L-Glutamate + Mercaptopyruvate  (cytoplasm)

3. Aspartate aminotransferase, cysteine forming (CYSATmc), EC 2.6.1.3, 2.6.1.1
   L-Glutamate + Mercaptopyruvate => 2-Oxoglutarate + L-Cysteine  (cytoplasm)
   Genes: DHA2_91056-t26_1-p1

4. L-Cysteate:2-oxoglutarate aminotransferase (LCYSTAT), EC 2.6.1.1
   L-Cysteate + 2-Oxoglutarate => 3-Sulfopyruvate + L-Glutamate  (cytoplasm)

5. Aspartate aminotransferase, cysteine forming, mitochondria (CYSATc), EC 2.6.1.3, 2.6.1.1
   L-Glutamate + Mercaptopyruvate => 2-Oxoglutarate + L-Cysteine  (cytoplasm)
   Genes: DHA2_91056-t26_1-p1

6. Aspartate aminotransferase, glutamate forming (AATGc), EC 2.6.1.1
   3-Sulfino-L-alanine + 2-Oxoglutarate => 3-Sulfinopyruvate + L-Glutamate  (cytoplasm)
   Genes: DHA2_91056-t26_1-p1

7. Aspartate aminotransferase, glutamate forming, mitochondria (AATGmc), EC 2.6.1.1
   3-Sulfino-L-alanine + 2-Oxoglutarate => 3-Sulfinopyruvate + L-Glutamate  (cytoplasm)
   Genes: DHA2_91056-t26_1-p1

8. Sulfate adenyltransferase (SADT2), EC 2.7.7.4
   ATP + GTP + H2O + Sulfate => Adenosine 5'-phosphosulfate + GDP + Phosphate + Diphosphate  (cytoplasm)
   Genes: DHA2_115239-t26_1-p1 or DHA2_153303-t26_1-p1 or DHA2_16111-t26_1-p1

9. Adenylyl-sulfate kinase (ADSK), EC 2.7.1.25
   Adenosine 5'-phosphosulfate + ATP => ADP + H+ + 3'-Phosphoadenylyl sulfate  (cytoplasm)
   Genes: DHA2_153303-t26_1-p1

10. Phosphoadenylyl-sulfate reductase (glutaredoxin) (PAPSR2), EC 1.8.4.8
   Glutaredoxin (reduced) + 3'-Phosphoadenylyl sulfate => Glutaredoxin (oxidized) + 2 H+ + Adenosine 3',5'-bisphosphate + Sulfite  (cytoplasm)
   Genes: DHA2_2013-t26_1-p1

Genes: DHA2_14519-t26_1-p1, DHA2_15832-t26_1-p1, DHA2_8407-t26_1-p1, DHA2_115239-t26_1-p1, DHA2_153303-t26_1-p1, DHA2_16111-t26_1-p1, DHA2_2013-t26_1-p1, DHA2_91056-t26_1-p1